Lactobacillus hokkaidonensis LOOC260 (Tjmoutinho/Lactobacillus): Glycerophospholipid metabolism
Organism: Paucilactobacillus hokkaidonensis JCM 18461
7 reactions and 6 genes.
The model file names no subsystems; reactions are grouped by the subsystem or pathway that their identifiers have in BiGG, VMH, KEGG or MetaCyc, so a group may be only a fragment of its pathway.

- Aminoethanol → NH3 + Acetaldehyde in the cytosol. ethanolamine ammonia-lyase (acetaldehyde-forming) (EC 4.3.1.7), encoded by 1193095_._6_._peg_._2160.
- NADP + Glycerol-3-phosphate ⇌ NADPH + H+ + Glycerone-phosphate in the cytosol. sn-Glycerol-3-phosphate:NADP+ 2-oxidoreductase (EC 1.1.1.94), encoded by 1193095_._6_._peg_._1621 or 1193095_._6_._peg_._1621.
- NAD + Glycerol-3-phosphate ⇌ NADH + H+ + Glycerone-phosphate in the cytosol. sn-Glycerol-3-phosphate:NAD+ 2-oxidoreductase (EC 1.1.1.8, 1.1.1.94), encoded by 1193095_._6_._peg_._1621 or 1193095_._6_._peg_._1621.
- Glycerone-phosphate + Acyl-CoA ⇌ CoA + Acylglycerone phosphate in the cytosol. Acyl-CoA:glycerone-phosphate O-acyltransferase (EC 2.3.1.42), encoded by 1193095_._6_._peg_._1351.
- CTP + Phosphoethanolamine ⇌ PPi + CDPethanolamine in the cytosol. CTP:ethanolamine-phosphate cytidylyltransferase (EC 2.7.7.14), encoded by 1193095_._6_._peg_._860.
- ATP + Choline ⇌ ADP + H+ + Phosphocholine in the cytosol. ATP:choline phosphotransferase (EC 2.7.1.32), encoded by 1193095_._6_._peg_._1019.
- CTP + Glycerol-3-phosphate ⇌ PPi + CDPglycerol in the cytosol. CTP:sn-glycerol-3-phosphate cytidylyltransferase (EC 2.7.7.39), encoded by 1193095_._6_._peg_._658.

Genes: 1193095_._6_._peg_._2160, 1193095_._6_._peg_._1621, 1193095_._6_._peg_._860, 1193095_._6_._peg_._1019, 1193095_._6_._peg_._1351, 1193095_._6_._peg_._658